AGORA2 Staphylococcus aureus subsp aureus 21310: Histidine metabolism
Organism: Staphylococcus aureus subsp aureus 21310
17 reactions and 15 genes.

1. ATP phosphoribosyltransferase (ATPPRT), EC 2.4.2.17
   ATP + 5-Phospho-alpha-D-ribose 1-diphosphate → Diphosphate + 1-(5-Phosphoribosyl)-ATP  (cytosol)
   Genes: 904760.3.978_2.peg

2. phosphoribosyl-ATP pyrophosphatase (PRATPP), EC 3.6.1.31
   H2O + 1-(5-Phosphoribosyl)-ATP → H+ + Diphosphate + 1-(5-Phosphoribosyl)-AMP  (cytosol)
   Genes: 904760.3.970_5_4.peg

3. phosphoribosyl-AMP cyclohydrolase (PRAMPC), EC 3.5.4.19
   H2O + 1-(5-Phosphoribosyl)-AMP → 1-(5-Phosphoribosyl)-5-[(5-phosphoribosylamino)methylideneamino]imidazole-4-carboxamide  (cytosol)
   Genes: 904760.3.970_5_4.peg

4. 1-(5-phosphoribosyl)-5-[(5-phosphoribosylamino)methylideneamino)imidazole-4-carboxamide isomerase (PRMICI), EC 5.3.1.16
   1-(5-Phosphoribosyl)-5-[(5-phosphoribosylamino)methylideneamino]imidazole-4-carboxamide ⇌ 5-[(5-phospho-1-deoxyribulos-1-ylamino)methylideneamino]-1-(5-phosphoribosyl)imidazole-4-carboxamide  (cytosol)
   Genes: 904760.3.972_6.peg

5. Imidazole-glycerol-3-phosphate synthase (IG3PS), EC 2.4.2.-
   L-glutamine + 5-[(5-phospho-1-deoxyribulos-1-ylamino)methylideneamino]-1-(5-phosphoribosyl)imidazole-4-carboxamide → 5-Amino-1-(5-Phospho-D-ribosyl)imidazole-4-carboxamide + D-erythro-1-(Imidazol-4-yl)glycerol 3-phosphate + L-glutamate + H+  (cytosol)
   Genes: 904760.3.973_7.peg

6. imidazoleglycerol-phosphate dehydratase (IGPDH), EC 4.2.1.19
   D-erythro-1-(Imidazol-4-yl)glycerol 3-phosphate → H2O + 3-(Imidazol-4-yl)-2-oxopropyl phosphate  (cytosol)
   Genes: 904760.3.974_8.peg

7. Histidinol-phosphate aminotransferase (EC 2.6.1.9) (HSTPTr)
   2-Oxoglutarate + L-Histidinol phosphate ⇌ L-glutamate + 3-(Imidazol-4-yl)-2-oxopropyl phosphate  (cytosol)
   Genes: 904760.3.975_9.peg

8. histidinol-phosphatase (HISTP), EC 3.1.3.15
   H2O + L-Histidinol phosphate → L-Histidinol + phosphate  (cytosol)

9. histidinol dehydrogenase (HISTD), EC 1.1.1.23
   H2O + L-Histidinol + 2 NAD+ → 3 H+ + L-histidine + 2 NADH  (cytosol)
   Genes: 904760.3.976_15.peg

10. Histidase (HISD), EC 4.3.1.3
   L-histidine → Ammonium + Urocanate  (cytosol)
   Genes: SA21310_RS11360

11. Urocanase (URCN), EC 4.2.1.49
   H2O + Urocanate → 4-Imidazolone-5-propanoate  (cytosol)
   Genes: SA21310_RS17255

12. Imidazolonepropionase (IZPN), EC 3.5.2.7
   4-Imidazolone-5-propanoate + H2O → N-Formimidoyl-L-glutamate + H+  (cytosol)
   Genes: SA21310_RS17250

13. formimidoylglutamase (FGLU), EC 3.5.3.8
   N-Formimidoyl-L-glutamate + H2O + H+ → Formamide + L-glutamate  (cytosol)
   Genes: SA21310_RS15565

14. L-histidinol:NAD+ oxidoreductase (HISTDOX)
   L-Histidinol + NAD+ ⇌ H+ + L-Histidinal + NADH  (cytosol)
   Genes: SA21310_RS09085

15. L-histidinal:NAD+ oxidoreductase (HISTLOX)
   H2O + L-Histidinal + NAD+ → 2 H+ + L-histidine + NADH  (cytosol)
   Genes: SA21310_RS09085

16. Imidazole Acetaldeyde Dehydrogenase (IMACTD), EC 1.2.1.3
   H2O + imidazole-4-acetaldehyde + NAD+ → 2 H+ + imidazol-4-ylacetate + NADH  (cytosol)
   Genes: SA21310_RS08670 or SA21310_RS12095

17. iad[c] amidohydrolase (INHINDH), EC 3.5.1.4
   H2O + Indole-3-acetamide → indole-3-acetate + Ammonium  (cytosol)
   Genes: SA21310_RS07645

Genes: 904760.3.978_2.peg, SA21310_RS15565, SA21310_RS11360, 904760.3.976_15.peg, SA21310_RS09085, 904760.3.975_9.peg, 904760.3.973_7.peg, 904760.3.974_8.peg, SA21310_RS08670, SA21310_RS12095, SA21310_RS07645, SA21310_RS17250, 904760.3.970_5_4.peg, 904760.3.972_6.peg, SA21310_RS17255